Glutamine Metabolism in Yarrowia lipolytica CLIB122
Subsystem of Model Exported from COBRA Toolbox (hongzhonglu/Unified_Yeast_GEMs_Database), a genome-scale metabolic model of Yarrowia lipolytica CLIB122. It holds 7 reactions and 8 genes.

- ATP + L_Glutamate + tRNA Glu -> AMP + Diphosphate + L Glutamyl tRNA Glu in the mitochondrion. glutamyl tRNA synthetase mitochondrial (EC 6.1.1, 6.1.1.17, 6.1.1.24), encoded by COBRAProtein350 [YALI0E17919g] and COBRAProtein351 [YALI0E28468g].
- chorismate + L_Glutamine -> H + L_Glutamate + Pyruvate + Anthranilate in the cytoplasm. anthranilate synthase (EC 4.1.3.27), encoded by COBRAProtein170 [YALI0D11110g] or COBRAProtein171 [YALI0E14751g].
- ATP + L_Glutamate + Ammonium -> H + Phosphate + ADP + L_Glutamine in the cytoplasm. glutamine synthetase (EC 6.3.1.2), encoded by COBRAProtein204 [YALI0D13024g] and COBRAProtein205 [YALI0F00506g].
- L_Glutamine + D Fructose 6 phosphate -> L_Glutamate + D Glucosamine 6 phosphate in the cytoplasm. glutamine fructose 6 phosphate transaminase (EC 2.6.1.16), encoded by COBRAProtein325 [YALI0B21428g].
- ATP + L_Glutamate + tRNA Glu -> AMP + Diphosphate + L Glutamyl tRNA Glu in the cytoplasm. Glutamyl tRNA synthetase (EC 6.1.1, 6.1.1.17, 6.1.1.24), encoded by COBRAProtein350 [YALI0E17919g] and COBRAProtein351 [YALI0E28468g].
- ATP + L_Glutamine + tRNA Gln -> AMP + Diphosphate + L Glutaminyl tRNA Gln in the cytoplasm. Glutaminyl tRNA synthetase (EC 6.1.1.18), encoded by COBRAProtein338 [YALI0C03674g].
- H2O + L_Glutamine -> L_Glutamate + Ammonium in the cytoplasm. glutaminase (EC 1.4.1.13, 1.4.7.1, 3.5.1.2), no gene assigned.